A KEGG organism pathway
Organism: Aestuarium zhoushanense (Prokaryotes > Bacteria > Alphaproteobacteria > Aestuarium) (part 4 of 8)
Derived from the reference map by orthology, which does not show that the pathway is active here.

Reaction sequence 57 (genes listed for only part of it):
5. UDP-2,3-bis(3-hydroxytetradecanoyl)glucosamine + Lipid X <=> Lipid A disaccharide. UDP-2,3-bis(3-hydroxytetradecanoyl)glucosamine + Lipid X <=> UDP + Lipid A disaccharide (R04606, EC 2.4.1.182). Catalysed by lipid-A-disaccharide synthase: B9057_06575.
6. Lipid A disaccharide <=> 2,3,2'3'-Tetrakis(3-hydroxytetradecanoyl)-D-glucosaminyl-1,6-beta-D-glucosamine 1,4'-bisphosphate. ATP + Lipid A disaccharide <=> ADP + 2,3,2'3'-Tetrakis(3-hydroxytetradecanoyl)-D-glucosaminyl-1,6-beta-D-glucosamine 1,4'-bisphosphate (R04657, EC 2.7.1.130). Catalysed by tetraacyldisaccharide 4'-kinase: B9057_13110.
7. 2,3,2'3'-Tetrakis(3-hydroxytetradecanoyl)-D-glucosaminyl-1,6-beta-D-glucosamine 1,4'-bisphosphate <=> 3-Deoxy-D-manno-octulosonyl-lipid IV(A). 2,3,2'3'-Tetrakis(3-hydroxytetradecanoyl)-D-glucosaminyl-1,6-beta-D-glucosamine 1,4'-bisphosphate + CMP-3-deoxy-D-manno-octulosonate <=> 3-Deoxy-D-manno-octulosonyl-lipid IV(A) + CMP (R04658, EC 2.4.99.12). Catalysed by 3-deoxy-D-manno-octulosonic-acid transferase: B9057_08955, B9057_08960, B9057_13115, B9057_15155.
8. 3-Deoxy-D-manno-octulosonyl-lipid IV(A) <=> KDO2-lipid IVA. 3-Deoxy-D-manno-octulosonyl-lipid IV(A) + CMP-3-deoxy-D-manno-octulosonate <=> KDO2-lipid IVA + CMP (R05074, EC 2.4.99.13). Catalysed by 3-deoxy-D-manno-octulosonic-acid transferase: B9057_08955, B9057_08960, B9057_13115, B9057_15155.
9. KDO2-lipid IVA <=> Lauroyl-KDO2-lipid IV(A). Dodecanoyl-[acyl-carrier protein] + KDO2-lipid IVA <=> Lauroyl-KDO2-lipid IV(A) + Acyl-carrier protein (R05146, EC 2.3.1.241). Catalysed by Kdo2-lipid IVA lauroyltransferase/acyltransferase: B9057_05465.
10. Lauroyl-KDO2-lipid IV(A) <=> KDO2-lipid A. Reaction R05075. No gene is listed for this step.

Reaction sequence 58 (genes listed for only part of it):
1. Uroporphyrinogen III <=> Precorrin 2. Reaction R03194 (B9057_07990, B9057_09925, B9057_07305), as in step 1 of reaction sequence 51.
2. Precorrin 2 <=> Precorrin 3A. S-Adenosyl-L-methionine + Precorrin 2 <=> S-Adenosyl-L-homocysteine + Precorrin 3A + H+ (R03948, EC 2.1.1.130). Catalysed by precorrin-2/cobalt-factor-2 C20-methyltransferase: B9057_00490.
3. Precorrin 3A <=> Precorrin 3B. Reaction R05217. No gene is listed for this step.
4. Precorrin 3B <=> Precorrin 4. S-Adenosyl-L-methionine + Precorrin 3B <=> S-Adenosyl-L-homocysteine + Precorrin 4 (R05180, EC 2.1.1.131). Catalysed by cobalt-precorrin 5A hydrolase / cobalt-factor III methyltransferase / precorrin-3B C17-methyltransferase: B9057_00495.
5. Precorrin 4 <=> Precorrin 5. S-Adenosyl-L-methionine + Precorrin 4 <=> S-Adenosyl-L-homocysteine + Precorrin 5 (R05181, EC 2.1.1.133). Catalysed by precorrin-4/cobalt-precorrin-4 C11-methyltransferase: B9057_00500.
6. Precorrin 5 <=> Precorrin 6X. Reaction R05219. No gene is listed for this step.
7. Precorrin 6X <=> Precorrin 6Y. Precorrin 6Y + NADP+ <=> Precorrin 6X + NADPH + H+ (R05150, EC 1.3.1.54). Catalysed by precorrin-6A/cobalt-precorrin-6A reductase: B9057_07295.
8. Precorrin 6Y <=> Precorrin 8X. 2 S-Adenosyl-L-methionine + Precorrin 6Y <=> 2 S-Adenosyl-L-homocysteine + Precorrin 8X + CO2 (R05149, EC 2.1.1.132). Catalysed by precorrin-6B C5,15-methyltransferase / cobalt-precorrin-6B C5,C15-methyltransferase: B9057_00485.
9. Precorrin 8X <=> Hydrogenobyrinate (R05177, EC 5.4.99.61). Catalysed by precorrin-8X/cobalt-precorrin-8 methylmutase: B9057_00480.
10. Hydrogenobyrinate <=> Hydrogenobyrinate a,c diamide. Hydrogenobyrinate + 2 L-Glutamine + 2 ATP + 2 H2O <=> Hydrogenobyrinate a,c diamide + 2 Orthophosphate + 2 L-Glutamate + 2 ADP (R05224, EC 6.3.5.9). Catalysed by cobyrinic acid a,c-diamide synthase: B9057_07310.
11. Hydrogenobyrinate a,c diamide <=> Cob(II)yrinate a,c diamide. Hydrogenobyrinate a,c diamide + Cobalt ion + ATP + H2O <=> Cob(II)yrinate a,c diamide + Orthophosphate + ADP + H+ (R05227, EC 6.6.1.2). Catalysed by cobaltochelatase CobN: B9057_00405; cobaltochelatase CobS: B9057_09140; cobaltochelatase CobT: B9057_09150.

Reaction sequence 59 (genes listed for only part of it):
1. GTP <=> 2,5-Diamino-6-(5-phospho-D-ribosylamino)pyrimidin-4(3H)-one. GTP + 4 H2O <=> Formate + 2,5-Diamino-6-(5-phospho-D-ribosylamino)pyrimidin-4(3H)-one + 2 Orthophosphate (R00425, EC 3.5.4.25). Catalysed by GTP cyclohydrolase II: B9057_12925; 3,4-dihydroxy 2-butanone 4-phosphate synthase / GTP cyclohydrolase II: B9057_03415.
2. 2,5-Diamino-6-(5-phospho-D-ribosylamino)pyrimidin-4(3H)-one <=> 5-Amino-6-(5'-phosphoribosylamino)uracil. 2,5-Diamino-6-(5-phospho-D-ribosylamino)pyrimidin-4(3H)-one + H2O <=> 5-Amino-6-(5'-phosphoribosylamino)uracil + Ammonia (R03459, EC 3.5.4.26). Catalysed by diaminohydroxyphosphoribosylaminopyrimidine deaminase / 5-amino-6-(5-phosphoribosylamino)uracil reductase: B9057_03390.
3. 5-Amino-6-(5'-phosphoribosylamino)uracil <=> 5-Amino-6-(5'-phospho-D-ribitylamino)uracil. 5-Amino-6-(5'-phospho-D-ribitylamino)uracil + NADP+ <=> 5-Amino-6-(5'-phosphoribosylamino)uracil + NADPH + H+ (R03458, EC 1.1.1.193). Catalysed by diaminohydroxyphosphoribosylaminopyrimidine deaminase / 5-amino-6-(5-phosphoribosylamino)uracil reductase: B9057_03390.
4. 5-Amino-6-(5'-phospho-D-ribitylamino)uracil <=> 5-Amino-6-(1-D-ribitylamino)uracil. Reaction R07280. No gene is listed for this step.
5. New starting compound: D-Ribulose 5-phosphate <=> L-3,4-Dihydroxybutan-2-one 4-phosphate. D-Ribulose 5-phosphate <=> L-3,4-Dihydroxybutan-2-one 4-phosphate + Formate (R07281, EC 4.1.99.12). Catalysed by 3,4-dihydroxy 2-butanone 4-phosphate synthase / GTP cyclohydrolase II: B9057_03415.
6. 5-Amino-6-(1-D-ribitylamino)uracil + L-3,4-Dihydroxybutan-2-one 4-phosphate <=> 6,7-Dimethyl-8-(D-ribityl)lumazine. 5-Amino-6-(1-D-ribitylamino)uracil + L-3,4-Dihydroxybutan-2-one 4-phosphate <=> 6,7-Dimethyl-8-(D-ribityl)lumazine + 2 H2O + Orthophosphate (R04457, EC 2.5.1.78). Catalysed by 6,7-dimethyl-8-ribityllumazine synthase: B9057_03420, B9057_11890.
7. 6,7-Dimethyl-8-(D-ribityl)lumazine <=> Riboflavin. 2 6,7-Dimethyl-8-(D-ribityl)lumazine <=> Riboflavin + 5-Amino-6-(1-D-ribitylamino)uracil (R00066, EC 2.5.1.9). Catalysed by riboflavin synthase: B9057_03410.
8. Riboflavin <=> FMN. ATP + Riboflavin <=> ADP + FMN (R00549, EC 2.7.1.26). Catalysed by riboflavin kinase / FMN adenylyltransferase: B9057_03010.
9. FMN <=> FAD. ATP + FMN <=> Diphosphate + FAD (R00161, EC 2.7.7.2). Catalysed by riboflavin kinase / FMN adenylyltransferase: B9057_03010.

Reaction sequence 60:
1. ADP <=> dADP. dADP + Thioredoxin disulfide + H2O <=> Thioredoxin + ADP (R02017, EC 1.17.4.1). Catalysed by ribonucleoside-diphosphate reductase alpha chain: B9057_02510, B9057_06170.
2. dADP <=> dATP. ATP + dADP <=> ADP + dATP (R01137, EC 2.7.4.6). Catalysed by nucleoside-diphosphate kinase: B9057_08305.
3. New starting compound: GDP <=> dGDP. dGDP + Thioredoxin disulfide + H2O <=> GDP + Thioredoxin (R02019, EC 1.17.4.1). Catalysed by ribonucleoside-diphosphate reductase alpha chain: B9057_02510, B9057_06170.
4. dGDP <=> dGTP. ATP + dGDP <=> ADP + dGTP (R01857, EC 2.7.4.6). Catalysed by nucleoside-diphosphate kinase: B9057_08305.
5. New starting compound: CDP <=> dCDP. dCDP + Thioredoxin disulfide + H2O <=> Thioredoxin + CDP (R02024, EC 1.17.4.1). Catalysed by ribonucleoside-diphosphate reductase alpha chain: B9057_02510, B9057_06170.
6. dCDP <=> dCTP. ATP + dCDP <=> ADP + dCTP (R02326, EC 2.7.4.6). Catalysed by nucleoside-diphosphate kinase: B9057_08305.
7. New starting compound: UDP <=> dUDP. dUDP + Thioredoxin disulfide + H2O <=> Thioredoxin + UDP (R02018, EC 1.17.4.1). Catalysed by ribonucleoside-diphosphate reductase alpha chain: B9057_02510, B9057_06170.
8. dUDP <=> dUTP. ATP + dUDP <=> ADP + dUTP (R02331, EC 2.7.4.6). Catalysed by nucleoside-diphosphate kinase: B9057_08305.

Reaction sequence 61 (genes listed for only part of it):
1. Malonyl-[acyl-carrier protein] <=> Malonyl-[acp] methyl ester. Reaction R09543. No gene is listed for this step.
2. Malonyl-[acp] methyl ester <=> 3-Ketoglutaryl-[acp] methyl ester. Malonyl-[acp] methyl ester + Malonyl-[acyl-carrier protein] <=> 3-Ketoglutaryl-[acp] methyl ester + CO2 + Acyl-carrier protein (R10115, EC 2.3.1.179, 2.3.1.41). Catalysed by 3-oxoacyl-[acyl-carrier-protein] synthase I: B9057_01410; 3-oxoacyl-[acyl-carrier-protein] synthase II: B9057_05570.
3. 3-Ketoglutaryl-[acp] methyl ester <=> 3-Hydroxyglutaryl-[acp] methyl ester. 3-Ketoglutaryl-[acp] methyl ester + NADPH + H+ <=> 3-Hydroxyglutaryl-[acp] methyl ester + NADP+ (R10116, EC 1.1.1.100). Catalysed by 3-oxoacyl-[acyl-carrier protein] reductase: B9057_05550, B9057_08710.
4. 3-Hydroxyglutaryl-[acp] methyl ester <=> Enoylglutaryl-[acp] methyl ester. 3-Hydroxyglutaryl-[acp] methyl ester <=> Enoylglutaryl-[acp] methyl ester + H2O (R10117, EC 4.2.1.59). Catalysed by 3-hydroxyacyl-[acyl-carrier-protein] dehydratase: B9057_06560.
5. Enoylglutaryl-[acp] methyl ester <=> Glutaryl-[acp] methyl ester. Enoylglutaryl-[acp] methyl ester + NADPH + H+ <=> Glutaryl-[acp] methyl ester + NADP+ (R10118, EC 1.3.1.10). Catalysed by enoyl-[acyl-carrier protein] reductase I: B9057_01405, B9057_05905, B9057_06110, B9057_14605.
6. Glutaryl-[acp] methyl ester <=> 3-Ketopimeloyl-[acp] methyl ester. Glutaryl-[acp] methyl ester + Malonyl-[acyl-carrier protein] <=> 3-Ketopimeloyl-[acp] methyl ester + CO2 + Acyl-carrier protein (R10119, EC 2.3.1.179, 2.3.1.41). Catalysed by 3-oxoacyl-[acyl-carrier-protein] synthase I: B9057_01410; 3-oxoacyl-[acyl-carrier-protein] synthase II: B9057_05570.
7. 3-Ketopimeloyl-[acp] methyl ester <=> 3-Hydroxypimeloyl-[acp] methyl ester. 3-Ketopimeloyl-[acp] methyl ester + NADPH + H+ <=> 3-Hydroxypimeloyl-[acp] methyl ester + NADP+ (R10120, EC 1.1.1.100). Catalysed by 3-oxoacyl-[acyl-carrier protein] reductase: B9057_05550, B9057_08710.
8. 3-Hydroxypimeloyl-[acp] methyl ester <=> Enoylpimeloyl-[acp] methyl ester. 3-Hydroxypimeloyl-[acp] methyl ester <=> Enoylpimeloyl-[acp] methyl ester + H2O (R10121, EC 4.2.1.59). Catalysed by 3-hydroxyacyl-[acyl-carrier-protein] dehydratase: B9057_06560.
9. Enoylpimeloyl-[acp] methyl ester <=> Pimeloyl-[acyl-carrier protein] methyl ester. Enoylpimeloyl-[acp] methyl ester + NADPH + H+ <=> Pimeloyl-[acyl-carrier protein] methyl ester + NADP+ (R10122, EC 1.3.1.10). Catalysed by enoyl-[acyl-carrier protein] reductase I: B9057_01405, B9057_05905, B9057_06110, B9057_14605.
10. Pimeloyl-[acyl-carrier protein] methyl ester <=> Pimeloyl-[acyl-carrier protein]. Reaction R09725. No gene is listed for this step.

Reaction sequence 62 (genes listed for only part of it):
1. Glycine <=> L-Serine. Reaction R00945 (glyA), as in step 1 of reaction sequence 25.
2. L-Serine <=> Hydroxypyruvate. L-Serine + Glyoxylate <=> Hydroxypyruvate + Glycine (R00588, EC 2.6.1.45). Catalysed by alanine-glyoxylate transaminase / serine-glyoxylate transaminase / serine-pyruvate transaminase: B9057_10340.
3. Hydroxypyruvate <=> D-Glycerate. D-Glycerate + NAD+ <=> Hydroxypyruvate + NADH + H+ (R01388, EC 1.1.1.26, 1.1.1.81). Catalysed by glyoxylate reductase: B9057_02405; glyoxylate/hydroxypyruvate reductase: B9057_02670.
4. D-Glycerate <=> 2-Phospho-D-glycerate. D-Glycerate + ATP <=> 2-Phospho-D-glycerate + ADP (R08572, EC 2.7.1.165). Catalysed by glycerate 2-kinase: B9057_05205.
5. 2-Phospho-D-glycerate <=> Phosphoenolpyruvate. Reaction R00658 (B9057_07350), as in step 9 of reaction sequence 7.
6. Phosphoenolpyruvate <=> Oxaloacetate. Reaction R00345. No gene is listed for this step.
7. Oxaloacetate <=> (S)-Malate. Reaction R00342 (B9057_02165), as in step 10 of reaction sequence 4.
8. (S)-Malate <=> L-Malyl-CoA. Reaction R01256. No gene is listed for this step.
9. L-Malyl-CoA <=> Glyoxylate. Reaction R00473 (B9057_11515), as in step 10 of reaction sequence 2.
10. Glyoxylate <=> Glycine. Reaction R00588 (B9057_10340), as in step 2 of reaction sequence 62.

Reaction sequence 63 (genes listed for only part of it):
1. L-Aspartate <=> 4-Phospho-L-aspartate. Reaction R00480 (B9057_01895), as in step 1 of reaction sequence 8.
2. 4-Phospho-L-aspartate <=> L-Aspartate 4-semialdehyde. Reaction R02291 (B9057_04710, B9057_12725), as in step 2 of reaction sequence 8.
3. L-Aspartate 4-semialdehyde <=> L-Homoserine. L-Homoserine + NAD+ <=> L-Aspartate 4-semialdehyde + NADH + H+ (R01773, EC 1.1.1.3). Catalysed by homoserine dehydrogenase: B9057_03330. Alternatively: L-Homoserine + NADP+ <=> L-Aspartate 4-semialdehyde + NADPH + H+ (R01775, EC 1.1.1.3). Catalysed by homoserine dehydrogenase: B9057_03330.
4. L-Homoserine <=> O-Succinyl-L-homoserine. Succinyl-CoA + L-Homoserine <=> CoA + O-Succinyl-L-homoserine (R01777, EC 2.3.1.46). Catalysed by homoserine O-succinyltransferase/O-acetyltransferase: B9057_06835.
5. O-Succinyl-L-homoserine <=> L-Cystathionine. Reaction R03260. No gene is listed for this step.
6. From the product of step 3: L-Homoserine <=> O-Phospho-L-homoserine. Reaction R01771. No gene is listed for this step.
7. O-Phospho-L-homoserine <=> L-Cystathionine. Reaction R13363. No gene is listed for this step.
8. L-Cystathionine <=> L-Homocysteine. L-Cystathionine + H2O <=> L-Homocysteine + Ammonia + Pyruvate (R01286, EC 4.4.1.13). Catalysed by cysteine-S-conjugate beta-lyase: B9057_00510.
9. L-Homocysteine <=> L-Methionine. 5-Methyltetrahydrofolate + L-Homocysteine <=> Tetrahydrofolate + L-Methionine (R00946, EC 2.1.1.13). Catalysed by 5-methyltetrahydrofolate--homocysteine methyltransferase: B9057_06280, B9057_06675, B9057_07470.

Reaction sequence 64 (genes listed for only part of it):
1. L-Leucine <=> 4-Methyl-2-oxopentanoate. L-Leucine + 2-Oxoglutarate <=> 4-Methyl-2-oxopentanoate + L-Glutamate (R01090, EC 2.6.1.42). Catalysed by branched-chain amino acid aminotransferase: B9057_13325, B9057_13760.
2. 4-Methyl-2-oxopentanoate + Enzyme N6-(lipoyl)lysine => [Dihydrolipoyllysine-residue (2-methylpropanoyl)transferase] S-(3-methylbutanoyl)dihydrolipoyllysine. Reaction R07601 then R07602. No gene is listed for this step.
3. [Dihydrolipoyllysine-residue (2-methylpropanoyl)transferase] S-(3-methylbutanoyl)dihydrolipoyllysine <=> 3-Methylbutanoyl-CoA + Enzyme N6-(dihydrolipoyl)lysine. Reaction R04097. No gene is listed for this step.
4. Enzyme N6-(dihydrolipoyl)lysine <=> Enzyme N6-(lipoyl)lysine. Reaction R07618 (B9057_02130, B9057_08475), as in step 6 of reaction sequence 4.
5. From the product of step 3: 3-Methylbutanoyl-CoA <=> 3-Methylcrotonyl-CoA. 3-Methylbutanoyl-CoA + FAD <=> 3-Methylcrotonyl-CoA + FADH2 (R04095, EC 1.3.8.4, 1.3.8.7). Catalysed by acyl-CoA dehydrogenase: B9057_03230, B9057_06430; isovaleryl-CoA dehydrogenase: B9057_08890.
6. 3-Methylcrotonyl-CoA <=> 3-Methylglutaconyl-CoA. ATP + 3-Methylcrotonyl-CoA + HCO3- <=> ADP + Orthophosphate + 3-Methylglutaconyl-CoA (R04138, EC 6.4.1.4). Catalysed by 3-methylcrotonyl-CoA carboxylase alpha subunit: B9057_08875; 3-methylcrotonyl-CoA carboxylase beta subunit: B9057_08885.
7. 3-Methylglutaconyl-CoA <=> (S)-3-Hydroxy-3-methylglutaryl-CoA. (S)-3-Hydroxy-3-methylglutaryl-CoA <=> 3-Methylglutaconyl-CoA + H2O (R02085, EC 4.2.1.18). Catalysed by methylglutaconyl-CoA hydratase: B9057_08860.
8. (S)-3-Hydroxy-3-methylglutaryl-CoA <=> Acetoacetate. (S)-3-Hydroxy-3-methylglutaryl-CoA <=> Acetyl-CoA + Acetoacetate (R01360, EC 4.1.3.4). Catalysed by hydroxymethylglutaryl-CoA lyase: B9057_08865.

Reaction sequence 65:
1. UDP <=> dUDP. Reaction R02018 (B9057_02510, B9057_06170), as in step 7 of reaction sequence 60.
2. dUDP <=> dUTP. Reaction R02331 (B9057_08305), as in step 8 of reaction sequence 60.
3. dUTP <=> dUMP. dUTP + H2O <=> dUMP + Diphosphate (R02100, EC 3.6.1.23). Catalysed by dUTP diphosphatase: B9057_02375.
4. dUMP <=> dTMP. 5,10-Methylenetetrahydrofolate + dUMP + NADPH + H+ <=> Tetrahydrofolate + dTMP + NADP+ (R06613, EC 2.1.1.148). Catalysed by thymidylate synthase (FAD): B9057_05120.
5. dTMP <=> dTDP. ATP + dTMP <=> ADP + dTDP (R02094, EC 2.7.4.9). Catalysed by dTMP kinase: B9057_03765.
6. dTDP <=> dTTP. ATP + dTDP <=> ADP + dTTP (R02093, EC 2.7.4.6). Catalysed by nucleoside-diphosphate kinase: B9057_08305.

Reaction sequence 66 (genes listed for only part of it):
1. Chorismate <=> 4-Hydroxybenzoate. Reaction R01302. No gene is listed for this step.
2. 4-Hydroxybenzoate + all-trans-Polyprenyl diphosphate <=> 4-Hydroxy-3-polyprenylbenzoate. all-trans-Polyprenyl diphosphate + 4-Hydroxybenzoate <=> 4-Hydroxy-3-polyprenylbenzoate + Diphosphate (R05000, EC 2.5.1.39). Catalysed by 4-hydroxybenzoate polyprenyltransferase: B9057_11645.
3. 4-Hydroxy-3-polyprenylbenzoate <=> 2-Polyprenylphenol. Reaction R04985. No gene is listed for this step.
4. 2-Polyprenylphenol <=> 2-Polyprenyl-6-hydroxyphenol. Reaction R08768. No gene is listed for this step.
5. 2-Polyprenyl-6-hydroxyphenol <=> 2-Polyprenyl-6-methoxyphenol. 2-Polyprenyl-6-hydroxyphenol + S-Adenosyl-L-methionine <=> 2-Polyprenyl-6-methoxyphenol + S-Adenosyl-L-homocysteine (R08769, EC 2.1.1.222). Catalysed by 2-polyprenyl-6-hydroxyphenyl methylase / 3-demethylubiquinone-9 3-methyltransferase: B9057_13660.
6. 2-Polyprenyl-6-methoxyphenol <=> 2-Methoxy-6-all-trans-polyprenyl-1,4-benzoquinol. 2-Polyprenyl-6-methoxyphenol + Oxygen <=> 2-Methoxy-6-all-trans-polyprenyl-1,4-benzoquinol + H2O (R12658, EC 1.14.13.-). Catalysed by 2-octaprenyl-6-methoxyphenol hydroxylase: B9057_03655.
7. 2-Methoxy-6-all-trans-polyprenyl-1,4-benzoquinol <=> 5-Methoxy-2-methyl-3-(all-trans-polyprenyl)benzene-1,4-diol. S-Adenosyl-L-methionine + 2-Methoxy-6-all-trans-polyprenyl-1,4-benzoquinol <=> S-Adenosyl-L-homocysteine + 5-Methoxy-2-methyl-3-(all-trans-polyprenyl)benzene-1,4-diol (R09737, EC 2.1.1.201). Catalysed by demethylmenaquinone methyltransferase / 2-methoxy-6-polyprenyl-1,4-benzoquinol methylase: B9057_14160.
8. 5-Methoxy-2-methyl-3-(all-trans-polyprenyl)benzene-1,4-diol <=> 3-Demethylubiquinol. Reaction R12067. No gene is listed for this step.
9. 3-Demethylubiquinol <=> Ubiquinol. S-Adenosyl-L-methionine + 3-Demethylubiquinol <=> S-Adenosyl-L-homocysteine + Ubiquinol (R12657, EC 2.1.1.64). Catalysed by 2-polyprenyl-6-hydroxyphenyl methylase / 3-demethylubiquinone-9 3-methyltransferase: B9057_13660.

Reaction sequence 67 (genes listed for only part of it):
1. D-Erythrose 4-phosphate <=> 4-Phospho-D-erythronate. Reaction R01825. No gene is listed for this step.
2. 4-Phospho-D-erythronate <=> 2-Oxo-3-hydroxy-4-phosphobutanoate. Reaction R04210. No gene is listed for this step.
3. 2-Oxo-3-hydroxy-4-phosphobutanoate <=> O-Phospho-4-hydroxy-L-threonine. O-Phospho-4-hydroxy-L-threonine + 2-Oxoglutarate <=> 2-Oxo-3-hydroxy-4-phosphobutanoate + L-Glutamate (R05085, EC 2.6.1.52). Catalysed by phosphoserine aminotransferase: B9057_12860.
4. O-Phospho-4-hydroxy-L-threonine <=> 2-Amino-3-oxo-4-phosphonooxybutyrate. O-Phospho-4-hydroxy-L-threonine + NAD+ <=> 2-Amino-3-oxo-4-phosphonooxybutyrate + NADH + H+ (R05681, EC 1.1.1.262). Catalysed by 4-hydroxythreonine-4-phosphate dehydrogenase: B9057_08360.
5. 2-Amino-3-oxo-4-phosphonooxybutyrate <=> 3-Amino-2-oxopropyl phosphate. 2-Amino-3-oxo-4-phosphonooxybutyrate <=> 3-Amino-2-oxopropyl phosphate + CO2 (R07406, EC 1.1.1.262). Catalysed by 4-hydroxythreonine-4-phosphate dehydrogenase: B9057_08360.
6. 3-Amino-2-oxopropyl phosphate <=> Pyridoxine phosphate. 3-Amino-2-oxopropyl phosphate + 1-Deoxy-D-xylulose 5-phosphate <=> Pyridoxine phosphate + Orthophosphate + 2 H2O (R05838, EC 2.6.99.2). Catalysed by pyridoxine 5-phosphate synthase: B9057_00740.
7. Pyridoxine phosphate <=> Pyridoxal phosphate. Pyridoxine phosphate + Oxygen <=> Hydrogen peroxide + Pyridoxal phosphate (R00278, EC 1.4.3.5). Catalysed by pyridoxamine 5'-phosphate oxidase: B9057_05910.

Reaction sequence 68:
1. Nitrate <=> Nitrite. Reaction R00798 (B9057_09935), as in step 1 of reaction sequence 38.
2. Nitrite <=> Nitric oxide. Nitric oxide + H2O + Ferricytochrome c <=> Nitrite + Ferrocytochrome c + H+ (R00783, EC 1.7.2.1). Catalysed by nitrite reductase (NO-forming): B9057_15895. Alternatively: Nitric oxide + H2O + Oxidized azurin <=> Nitrite + Reduced azurin + H+ (R00785, EC 1.7.2.1). Catalysed by nitrite reductase (NO-forming): B9057_15895.
3. Nitric oxide <=> Nitrous oxide. 2 Nitric oxide + 2 Ferrocytochrome c + 2 H+ <=> Nitrous oxide + 2 Ferricytochrome c + H2O (R00294, EC 1.7.2.5). Catalysed by nitric oxide reductase subunit C: B9057_15880; nitric oxide reductase subunit B: B9057_15875.
4. Nitrous oxide <=> Nitrogen. Nitrogen + 2 Ferricytochrome c + H2O <=> Nitrous oxide + 2 Ferrocytochrome c + 2 H+ (R02804, EC 1.7.2.4). Catalysed by nitrous-oxide reductase: B9057_15825.

Reaction sequence 69 (genes listed for only part of it):
1. Betaine <=> N,N-Dimethylglycine. Reaction R13016. No gene is listed for this step.
2. N,N-Dimethylglycine <=> Sarcosine. N,N-Dimethylglycine + Tetrahydrofolate + Electron-transferring flavoprotein <=> Sarcosine + 5,10-Methylenetetrahydrofolate + Reduced electron-transferring flavoprotein (R01565, EC 1.5.8.4). Catalysed by dimethylglycine dehydrogenase: B9057_02430.
3. Sarcosine <=> Glycine. Sarcosine + H2O + Oxygen <=> Glycine + Formaldehyde + Hydrogen peroxide (R00610, EC 1.5.3.1). Catalysed by sarcosine oxidase, subunit alpha: B9057_05295; sarcosine oxidase, subunit beta: B9057_05285; sarcosine oxidase, subunit delta: B9057_05290; sarcosine oxidase, subunit gamma: B9057_05300. Alternatively: Sarcosine + Tetrahydrofolate + Oxygen <=> Glycine + 5,10-Methylenetetrahydrofolate + Hydrogen peroxide (R12967, EC 1.5.3.24). Catalysed by sarcosine oxidase, subunit alpha: B9057_05295; sarcosine oxidase, subunit beta: B9057_05285; sarcosine oxidase, subunit delta: B9057_05290; sarcosine oxidase, subunit gamma: B9057_05300.
4. Glycine <=> L-Serine. Reaction R00945 (glyA), as in step 1 of reaction sequence 25.
5. L-Serine <=> Pyruvate. L-Serine <=> Pyruvate + Ammonia (R00220, EC 4.3.1.17). Catalysed by L-serine dehydratase: B9057_10800.

Reaction sequence 70 (genes listed for only part of it):
1. Ammonia <=> L-Glutamine. ATP + L-Glutamate + Ammonia <=> ADP + Orthophosphate + L-Glutamine (R00253, EC 6.3.1.2). Catalysed by glutamine synthetase: B9057_05490, B9057_07485, B9057_10870, B9057_10880, B9057_14020.
2. L-Glutamine <=> Carbamoyl phosphate. 2 ATP + L-Glutamine + HCO3- + H2O <=> 2 ADP + Orthophosphate + L-Glutamate + Carbamoyl phosphate (R00575, EC 6.3.5.5). Catalysed by carbamoyl-phosphate synthase large subunit: B9057_01510; carbamoyl-phosphate synthase small subunit: B9057_03675.
3. Carbamoyl phosphate <=> L-Citrulline. Reaction R01398 (B9057_01645), as in step 1 of reaction sequence 40.
4. L-Citrulline <=> N-(L-Arginino)succinate. Reaction R01954 (B9057_13745), as in step 2 of reaction sequence 40.
5. N-(L-Arginino)succinate <=> L-Arginine. Reaction R01086 (B9057_11570), as in step 3 of reaction sequence 40.
6. L-Arginine <=> CO2 + Ammonia. Reaction R13308. No gene is listed for this step.

Reaction sequence 71:
1. Chorismate <=> Prephenate (R01715, EC 5.4.99.5). Catalysed by chorismate mutase: B9057_11010.
2. Prephenate <=> Phenylpyruvate. Prephenate <=> Phenylpyruvate + H2O + CO2 (R01373, EC 4.2.1.51). Catalysed by prephenate dehydratase: B9057_11455.
3. Phenylpyruvate <=> L-Phenylalanine. L-Phenylalanine + 2-Oxoglutarate <=> Phenylpyruvate + L-Glutamate (R00694, EC 2.6.1.1, 2.6.1.9). Catalysed by aspartate aminotransferase: B9057_05080; aspartate aminotransferase: B9057_00340; histidinol-phosphate aminotransferase: B9057_02915, B9057_10345.

Reaction sequence 72 (genes listed for only part of it):
1. L-Glutamate <=> 4-Aminobutanoate. Reaction R00261. No gene is listed for this step.
2. 4-Aminobutanoate <=> Succinate semialdehyde. 4-Aminobutanoate + 2-Oxoglutarate <=> Succinate semialdehyde + L-Glutamate (R01648, EC 2.6.1.19). Catalysed by 4-aminobutyrate aminotransferase: B9057_15685.
3. Succinate semialdehyde <=> Succinate. Succinate semialdehyde + NAD+ + H2O <=> Succinate + NADH + H+ (R00713, EC 1.2.1.16). Catalysed by succinate-semialdehyde dehydrogenase / glutarate-semialdehyde dehydrogenase: gabD (B9057_03985), gabD (B9057_10515), gabD (B9057_15690). Alternatively: Succinate semialdehyde + NADP+ + H2O <=> Succinate + NADPH + H+ (R00714, EC 1.2.1.16, 1.2.1.79). Catalysed by succinate-semialdehyde dehydrogenase / glutarate-semialdehyde dehydrogenase: gabD.

Reaction sequence 73 (genes listed for only part of it):
1. D-Ribulose 5-phosphate <=> D-Arabinose 5-phosphate. D-Arabinose 5-phosphate <=> D-Ribulose 5-phosphate (R01530, EC 5.3.1.13). Catalysed by arabinose-5-phosphate isomerase: B9057_13500.
2. D-Arabinose 5-phosphate <=> 3-Deoxy-D-manno-octulosonate 8-phosphate. 3-Deoxy-D-manno-octulosonate 8-phosphate + Orthophosphate <=> Phosphoenolpyruvate + D-Arabinose 5-phosphate + H2O (R03254, EC 2.5.1.55). Catalysed by 2-dehydro-3-deoxyphosphooctonate aldolase (KDO 8-P synthase): B9057_08020.
3. 3-Deoxy-D-manno-octulosonate 8-phosphate <=> 3-Deoxy-D-manno-octulosonate. Reaction R03350. No gene is listed for this step.
4. 3-Deoxy-D-manno-octulosonate <=> CMP-3-deoxy-D-manno-octulosonate. CTP + 3-Deoxy-D-manno-octulosonate <=> Diphosphate + CMP-3-deoxy-D-manno-octulosonate (R03351, EC 2.7.7.38). Catalysed by 3-deoxy-manno-octulosonate cytidylyltransferase (CMP-KDO synthetase): B9057_13565, B9057_15150.

Reaction sequence 74 (genes listed for only part of it):
1. L-Valine <=> 3-Methyl-2-oxobutanoic acid. Reaction R01214 (B9057_13325, B9057_13760), as in step 5 of reaction sequence 5.
2. 3-Methyl-2-oxobutanoic acid <=> 2-Dehydropantoate. 5,10-Methylenetetrahydrofolate + 3-Methyl-2-oxobutanoic acid + H2O <=> Tetrahydrofolate + 2-Dehydropantoate (R01226, EC 2.1.2.11). Catalysed by 3-methyl-2-oxobutanoate hydroxymethyltransferase: B9057_02415, B9057_15540.
3. 2-Dehydropantoate <=> (R)-Pantoate. Reaction R02472. No gene is listed for this step.
4. New starting compound: L-Aspartate <=> beta-Alanine. Reaction R00489. No gene is listed for this step.
5. (R)-Pantoate + beta-Alanine <=> Pantothenate. ATP + (R)-Pantoate + beta-Alanine <=> AMP + Diphosphate + Pantothenate (R02473, EC 6.3.2.1). Catalysed by pantoate--beta-alanine ligase: B9057_02420.

Reaction sequence 75 (genes listed for only part of it):
1. Pyruvate <=> (R)-2-Methylmalate. Reaction R07399. No gene is listed for this step.
2. (R)-2-Methylmalate <=> 2-Methylmaleate. (R)-2-Methylmalate <=> 2-Methylmaleate + H2O (R03896, EC 4.2.1.35). Catalysed by 3-isopropylmalate/(R)-2-methylmalate dehydratase large subunit: B9057_12625; 3-isopropylmalate/(R)-2-methylmalate dehydratase small subunit: B9057_12630.
3. 2-Methylmaleate <=> D-erythro-3-Methylmalate. 2-Methylmaleate + H2O <=> D-erythro-3-Methylmalate (R03898, EC 4.2.1.35). Catalysed by 3-isopropylmalate/(R)-2-methylmalate dehydratase large subunit: B9057_12625; 3-isopropylmalate/(R)-2-methylmalate dehydratase small subunit: B9057_12630.
4. D-erythro-3-Methylmalate <=> 2-Oxobutanoate. 2-Oxobutanoate + CO2 + NADH + H+ <=> D-erythro-3-Methylmalate + NAD+ (R00994, EC 1.1.1.85). Catalysed by 3-isopropylmalate dehydrogenase: B9057_12645.

Reaction sequence 76 (genes listed for only part of it):
1. S,S-Dimethyl-beta-propiothetin <=> 3-(Methylthio)propanoate. Reaction R10333. No gene is listed for this step.
2. 3-(Methylthio)propanoate <=> 3-(Methylthio)propanoyl-CoA. ATP + 3-(Methylthio)propanoate + CoA <=> AMP + Diphosphate + 3-(Methylthio)propanoyl-CoA (R10820, EC 6.2.1.44). Catalysed by 3-(methylthio)propionyl---CoA ligase: B9057_06150, B9057_06435, B9057_10325.
3. 3-(Methylthio)propanoyl-CoA <=> 3-(Methylthio)acryloyl-CoA. 3-(Methylthio)propanoyl-CoA + Acceptor <=> 3-(Methylthio)acryloyl-CoA + Reduced acceptor (R11130, EC 1.3.99.41). Catalysed by 3-(methylsulfanyl)propanoyl-CoA dehydrogenase: B9057_09430, B9057_11665.
4. 3-(Methylthio)acryloyl-CoA <=> Methanethiol + Acetaldehyde. 3-(Methylthio)acryloyl-CoA + 2 H2O <=> Acetaldehyde + Methanethiol + CoA + CO2 (R10936, EC 4.2.1.155). Catalysed by (methylthio)acryloyl-CoA hydratase: B9057_07500.

Reaction sequence 77 (genes listed for only part of it):
1. 1,6-Anhydro-N-acetyl-beta-muramate <=> N-Acetylmuramic acid 6-phosphate. ATP + 1,6-Anhydro-N-acetyl-beta-muramate + H2O <=> ADP + N-Acetylmuramic acid 6-phosphate (R12755, EC 2.7.1.170). Catalysed by anhydro-N-acetylmuramic acid kinase: B9057_07335.
2. N-Acetylmuramic acid 6-phosphate <=> N-Acetylmuramate. Reaction R11785. No gene is listed for this step.
3. N-Acetylmuramate <=> N-Acetylmuramic acid alpha-1-phosphate. N-Acetylmuramate + ATP <=> N-Acetylmuramic acid alpha-1-phosphate + ADP (R11024, EC 2.7.1.221). Catalysed by N-acetylmuramate 1-kinase: B9057_13920.
4. N-Acetylmuramic acid alpha-1-phosphate <=> UDP-N-acetylmuramate. N-Acetylmuramic acid alpha-1-phosphate + UTP <=> UDP-N-acetylmuramate + Diphosphate (R11025, EC 2.7.7.99). Catalysed by N-acetyl-alpha-D-muramate 1-phosphate uridylyltransferase: B9057_13915.

Reaction sequence 78 (genes listed for only part of it):
1. L-Methionine <=> S-Adenosyl-L-methionine. Orthophosphate + Diphosphate + S-Adenosyl-L-methionine <=> ATP + L-Methionine + H2O (R00177, EC 2.5.1.6). Catalysed by S-adenosylmethionine synthetase: B9057_01465.
2. S-Adenosyl-L-methionine <=> S-Adenosyl-L-homocysteine. Reaction R04858. No gene is listed for this step.
3. S-Adenosyl-L-homocysteine <=> L-Homocysteine. S-Adenosyl-L-homocysteine + H2O <=> Adenosine + L-Homocysteine (R00192, EC 3.13.2.1). Catalysed by adenosylhomocysteinase: B9057_13955.
4. L-Serine + L-Homocysteine <=> L-Cystathionine. Reaction R01290. No gene is listed for this step.

Reaction sequence 79 (genes listed for only part of it):
1. Ectoine <=> N(alpha)-Acetyl-L-2,4-diaminobutyrate. Ectoine + H2O <=> N(alpha)-Acetyl-L-2,4-diaminobutyrate (R09800, EC 3.5.4.44). Catalysed by ectoine hydrolase: B9057_07075.
2. N(alpha)-Acetyl-L-2,4-diaminobutyrate <=> L-2,4-Diaminobutanoate. Reaction R09801. No gene is listed for this step.
3. L-2,4-Diaminobutanoate <=> L-Aspartate 4-semialdehyde. L-Glutamate + L-Aspartate 4-semialdehyde <=> 2-Oxoglutarate + L-2,4-Diaminobutanoate (R06977, EC 2.6.1.76). Catalysed by L-2,4-diaminobutyrate transaminase: B9057_11260.
4. L-Aspartate 4-semialdehyde <=> L-Aspartate. Reaction R09805. No gene is listed for this step.

Further reactions:
Pyruvate <=> Oxaloacetate. ATP + Pyruvate + HCO3- <=> ADP + Orthophosphate + Oxaloacetate (R00344, EC 6.4.1.1). Catalysed by pyruvate carboxylase: B9057_09310.
2-Oxoglutarate <=> L-Glutamate. L-Glutamate + NADP+ + H2O <=> 2-Oxoglutarate + Ammonia + NADPH + H+ (R00248, EC 1.4.1.13). Catalysed by glutamate synthase (NADPH) large chain: B9057_13465; glutamate synthase (NADPH) small chain: B9057_13475.
5'-Methylthioadenosine <=> S-Methyl-5-thio-D-ribose 1-phosphate. 5'-Methylthioadenosine + Orthophosphate <=> Adenine + S-Methyl-5-thio-D-ribose 1-phosphate (R01402, EC 2.4.2.28). Catalysed by 5'-methylthioadenosine phosphorylase: B9057_01860; purine-nucleoside/S-methyl-5'-thioadenosine phosphorylase / adenosine deaminase: B9057_04430.
Geranylgeranyl diphosphate <=> Prephytoene diphosphate. 2 Geranylgeranyl diphosphate <=> Diphosphate + Prephytoene diphosphate (R02065, EC 2.5.1.32). Catalysed by 15-cis-phytoene synthase: B9057_07320.
Prephytoene diphosphate <=> 15-cis-Phytoene. Prephytoene diphosphate <=> Diphosphate + 15-cis-Phytoene (R04218, EC 2.5.1.32). Catalysed by 15-cis-phytoene synthase: B9057_07320.
5-Oxopentanoate <=> Glutarate. 5-Oxopentanoate + NAD+ + H2O <=> Glutarate + NADH + H+ (R02401, EC 1.2.1.20). Catalysed by succinate-semialdehyde dehydrogenase / glutarate-semialdehyde dehydrogenase: gabD.
Glutarate <=> Glutaryl-CoA. Glutarate + Succinyl-CoA <=> Glutaryl-CoA + Succinate (R13035, EC 2.8.3.-). Catalysed by glutaryl-CoA transferase: B9057_04370.

The pathway described above: Metabolic pathways - Aestuarium zhoushanense
KEGG pathway rbz01100
